One subsystem of AGORA2 Helicobacter pylori Hp A 27, a genome-scale metabolic model of Helicobacter pylori Hp A 27, version 2.01: 13 reactions and 8 genes.
Reactions are grouped by the subsystem they have in other AGORA2 strains.

reaction | equation | compartment | EC | gene rule | PMID
Gamma-Coniceine reductase | gamma-Coniceine + Nicotinamide adenine dinucleotide phosphate - reduced <-> Coniine + Nicotinamide adenine dinucleotide phosphate | cytoplasm | - | WP_001169331.1 | -
hydroxycinnamoyl-CoA:anthocyanidin 3,5-diglucoside 5-O-glucoside-6-O-hydroxycinnamoyltransferase | Caffeoyl-CoA + Pelargonidin 3,5-di-beta-D-glucoside <-> Coenzyme A + proton + Pelargonidin 3-glucoside 5-caffeoylglucoside | cytoplasm | - | DV47_RS05775 | -
hydroxycinnamoyl-CoA:anthocyanidin 3,5-diglucoside 5-O-glucoside-6-O-hydroxycinnamoyltransferase | Caffeoyl-CoA + Delphinidin 3,5-diglucoside <-> Coenzyme A + Delphinidin 3-glucoside 5-caffoyl-glucoside + proton | cytoplasm | - | DV47_RS05775 | -
hydroxycinnamoyl-CoA:anthocyanidin 3,5-diglucoside 5-O-glucoside-6-O-hydroxycinnamoyltransferase | 4-coumaroyl-CoA(4-) + Pelargonidin 3,5-di-beta-D-glucoside <-> Pelargonidin 3-O-beta-D-glucoside 5-O-(6-coumaroyl-beta-D-glucoside) + Coenzyme A | cytoplasm | - | DV47_RS05775 | -
hydroxycinnamoyl-CoA:anthocyanidin 3,5-diglucoside 5-O-glucoside-6-O-hydroxycinnamoyltransferase | 4-coumaroyl-CoA(4-) + Delphinidin 3,5-diglucoside <-> Delphinidin 3-O-beta-D-glucoside 5-O-(6-coumaroyl-beta-D-glucoside) + Coenzyme A | cytoplasm | - | DV47_RS05775 | -
hydroxycinnamoyl-CoA:anthocyanidin 3,5-diglucoside 5-O-glucoside-6-O-hydroxycinnamoyltransferase | Caffeoyl-CoA + Cyanin <-> Cyanidin 3-glucoside 5-caffeoylglucoside + Coenzyme A + proton | cytoplasm | - | DV47_RS05775 | -
hydroxycinnamoyl-CoA:anthocyanidin 3,5-diglucoside 5-O-glucoside-6-O-hydroxycinnamoyltransferase | 4-coumaroyl-CoA(4-) + Cyanin <-> Cyanidin 3-O-beta-D-glucoside 5-O-(6-coumaroyl-beta-D-glucoside) + Coenzyme A | cytoplasm | - | DV47_RS05775 | -
Malonyl-CoA:anthranilate N-malonyltransferase | anthranilate + Malonyl-CoA <-> Coenzyme A + N-Malonylanthranilate | cytoplasm | - | DV47_RS05515 | -
S-adenosyl-L-methionine:16-methoxy-2,3-dihydro-3-hydroxytabersonine N-methyltransferase | 16-Methoxy-2,3-dihydro-3-hydroxytabersonine + S-Adenosyl-L-methionine <-> S-Adenosyl-L-homocysteine + Deacetoxyvindoline + proton | cytoplasm | - | DV47_RS04505 or WP_000062765.1 | -
S-Adenosyl-L-methionine:5,7,4-trihydroxyflavone 4-O-methyltransferase | S-Adenosyl-L-methionine + Apigenin <-> Acacetin + S-Adenosyl-L-homocysteine + proton | cytoplasm | - | DV47_RS07300 | -
(R)-mandelate:NAD+ 2-oxidoreductase | Nicotinamide adenine dinucleotide + (R)-Mandelate <-> Benzoylformate + proton + Nicotinamide adenine dinucleotide - reduced | cytoplasm | - | WP_000860959.1 or DV47_RS08075 | -
(R)-(+)-Citronellal:NAD+ Oxidoreductase | Water + Nicotinamide adenine dinucleotide + (R)-(+)-Citronellal <-> Citronellate + 2 proton + Nicotinamide adenine dinucleotide - reduced | cytoplasm | - | DV47_RS08075 or WP_000860959.1 | -
(S)-(-)-Citronellal:NAD+ Oxidoreductase | Water + Nicotinamide adenine dinucleotide + (S)-3,7-Dimethyloct-6-enal <-> Citronellate + 2 proton + Nicotinamide adenine dinucleotide - reduced | cytoplasm | - | DV47_RS08075 or WP_000860959.1 | -

Subsystem: Flavonoid, isoflavonoid, and polyphenol metabolism